Glycine and Serine Metabolism in Escherichia coli str. K-12 substr. MG1655
Subsystem of ecoli_but (nlarusstone/cf_fba), a genome-scale metabolic model of Escherichia coli str. K-12 substr. MG1655. It holds 14 reactions and 15 genes.
The model file names no subsystems; reactions are grouped by the subsystem or pathway that their identifiers have in BiGG, VMH, KEGG or MetaCyc, so a group may be only a fragment of its pathway.

reaction | equation | compartment | EC | gene rule | PMID
D-serine dehydrogenase | NADP+ + D-Serine <=> 2-Aminomalonate semialdehyde + H+ + NADPH | cytoplasm | - | ydfG [b1539] | -
L-serine dehydrogenase | NADP+ + L-Serine <=> 2-Aminomalonate semialdehyde + H+ + NADPH | cytoplasm | 1.1.1.276 | ydfG [b1539] | -
glycerate kinase | ATP + (R)-Glycerate => D-Glycerate 2-phosphate + ADP + H+ | cytoplasm | 2.7.1.165, 2.7.1.31 | garK [b3124] | -
N-methyltryptophan oxidase | N-Methyltryptophan + H2O + O2 => Formaldehyde + Hydrogen peroxide + L-Tryptophan | cytoplasm | 1.5.3.2 | solA [b1059] | -
phosphoglycerate dehydrogenase | 3-Phospho-D-glycerate + NAD+ => 3-Phosphohydroxypyruvate + H+ + NADH | cytoplasm | 1.1.1.95 | serA [b2913] | -
phosphoserine transaminase | 3-Phosphohydroxypyruvate + L-Glutamate => 2-Oxoglutarate + O-Phospho-L-serine | cytoplasm | 2.6.1.52 | serC [b0907] | -
phosphoserine phosphatase (L-serine) | H2O + O-Phospho-L-serine => Phosphate + L-Serine | cytoplasm | 3.1.3.3 | serB [b4388] | -
glycine hydroxymethyltransferase, reversible | L-Serine + 5,6,7,8-Tetrahydrofolate <=> Glycine + H2O + 5,10-Methylenetetrahydrofolate | cytoplasm | 2.1.2.1 | glyA [b2551] | -
glycine C-acetyltransferase | Acetyl-CoA + Glycine <=> L-2-Amino-3-oxobutanoate + CoA | cytoplasm | 2.3.1.29, 2.3.1.37 | kbl [b3617] | -
L-serine deaminase | L-Serine => Ammonium + Pyruvate | cytoplasm | 4.3.1.15, 4.3.1.17, 4.3.1.19 | tdcG [b4471] or sdaA [b1814] or sdaB [b2797] or tnaA [b3708] | -
phospho-L-serine phosphatase (periplasmic) | H2O + O-Phospho-L-serine => Phosphate + L-Serine | periplasm | 3.1.3.3 | aphA [b4055] | -
sarcosine oxidase | H2O + O2 + Sarcosine => Formaldehyde + Glycine + Hydrogen peroxide | cytoplasm | 1.5.3.1 | solA [b1059] | -
D-serine deaminase | D-Serine => Ammonium + Pyruvate | cytoplasm | 4.3.1.18 | dsdA [b2366] | -
L-threonine dehydrogenase | NAD+ + L-Threonine => L-2-Amino-3-oxobutanoate + H+ + NADH | cytoplasm | 1.1.1.103 | tdh [b3616] | -

Genes: ydfG, glyA, kbl, garK, solA, serA, serC, serB, aphA, dsdA, tdcG, sdaA, sdaB, tnaA, tdh